BV (cumbof/muODE): lipid IVA biosynthesis (Vibrio cholerae serogroup O1 El Tor)
Organism: an organism or community that the file does not name
6 reactions and 6 genes.

reaction | equation | compartment | EC | gene rule | PMID
rxn06729_c0: (R)-3-Hydroxytetradecanoly-[acyl-carrier-protein]:UDP-N-acetyl-glucosamine 3-O-(3-hydroxytetradecanoyl)transferase | UDP-N-acetylglucosamine + HMA → UDP-3-O-(beta-hydroxymyristoyl)-N-acetylglucosamine + ACP | cytosol | 2.3.1.129 | CP000139_1_103 | -
rxn03146_c0: UDP-3-O-[(3R)-3-hydroxymyristoyl]-N-acetylglucosamine amidohydrolase | H2O + UDP-3-O-(beta-hydroxymyristoyl)-N-acetylglucosamine ⇌ Acetate + UDP-3-O-(beta-hydroxymyristoyl)-D-glucosamine | cytosol | 3.5.1.108 | CP000139_1_102 | -
rxn06723_c0: (3R)-3-hydroxymyristoyl-[acyl-carrier protein]:UDP-3-O-[(3R)-3-hydroxymyristoyl]-alpha-D-glucosamine N-acetyltransferase | UDP-3-O-(beta-hydroxymyristoyl)-D-glucosamine + HMA → H+ + UDP-2,3-bis(3-hydroxytetradecanoyl)glucosamine + ACP | cytosol | 2.3.1.191 | CP000139_1_101 | -
rxn03130_c0: UDP-2,3-bis[(3R)-3-hydroxymyristoyl]-alpha-D-glucosamine 2,3-bis[(3R)-3-hydroxymyristoyl]-beta-D-glucosaminyl 1-phosphate phosphohydrolase | H2O + UDP-2,3-bis(3-hydroxytetradecanoyl)glucosamine → 2 H+ + UMP + Lipid X | cytosol | 3.6.1.54 | CP000139_1_539 | -
rxn03159_c0: UDP-2,3-bis(3-hydroxytetradecanoyl)glucosamine:2,3-bis-(3-hydroxytetradecanoyl)-alpha-D-glucosaminyl-1-phosphate 2,3-bis(3-hydroxytetradecanoyl)-glucosaminyltransferase | UDP-2,3-bis(3-hydroxytetradecanoyl)glucosamine + Lipid X ⇌ UDP + Lipid A disaccharide | cytosol | 2.4.1.182 | CP000139_1_1945 | -
rxn03181_c0: ATP:2,3,2',3'-tetrakis(3-hydroxytetradecanoyl)-D-glucosaminyl-beta-D-1,6-glucosaminyl-alpha-phosphate 4-O'-phosphotransferase | ATP + Lipid A disaccharide → H+ + ADP + Lipid IV(A) | cytosol | 2.7.1.130 | CP000139_1_1635 | -

Genes: CP000139_1_539, CP000139_1_102, CP000139_1_1945, CP000139_1_1635, CP000139_1_101, CP000139_1_103